# Cardiolipin Biosynthesis CL(22:5(7Z,10Z,13Z,16Z,19Z)/18:0/18:1(9Z)/20:3(11Z,14Z,17Z)) (SMP0695795)

Organism: Rattus norvegicus
Category: Metabolite Pathway / Metabolic
Propagated by homology from SMP

## Summary
Cardiolipin (CL) is an important component of the inner mitochondrial membrane where it constitutes about 20% of the total lipid composition. It is essential for the optimal function of numerous enzymes that are involved in mitochondrial energy metabolism (Wikipedia). Cardiolipin biosynthesis occurs mainly in the mitochondria, but there also exists an alternative synthesis route for CDP-diacylglycerol that takes place in the endoplasmic reticulum. This second route may supplement this pathway. All membrane-localized enzymes are coloured dark green in the image. First, dihydroxyacetone phosphate (or glycerone phosphate) from glycolysis is used by the cytosolic enzyme glycerol-3-phosphate dehydrogenase [NAD(+)] to synthesize sn-glycerol 3-phosphate. Second, the mitochondrial outer membrane enzyme glycerol-3-phosphate acyltransferase esterifies an acyl-group to the sn-1 position of sn-glycerol 3-phosphate to form 1-acyl-sn-glycerol 3-phosphate (lysophosphatidic acid or LPA). Third, the enzyme 1-acyl-sn-glycerol-3-phosphate acyltransferase converts LPA into phosphatidic acid (PA or 1,2-diacyl-sn-glycerol 3-phosphate) by esterifying an acyl-group to the sn-2 position of the glycerol backbone. PA is then transferred to the inner mitochondrial membrane to continue cardiolipin synthesis. Fourth, magnesium-dependent phosphatidate cytidylyltransferase catalyzes the conversion of PA into CDP-diacylglycerol. Fifth, CDP-diacylglycerol--glycerol-3-phosphate 3-phosphatidyltransferase synthesizes phosphatidylglycerophosphate (PGP). Sixth, phosphatidylglycerophosphatase and protein-tyrosine phosphatase dephosphorylates PGP to form phosphatidylglycerol (PG). Last, cardiolipin synthase catalyzes the synthesis of cardiolipin by transferring a phosphatidyl group from a second CDP-diacylglycerol to PG. It requires a divalent metal cation cofactor.

## References
PMID 15057822, PMID 22673903, PMID 15489334, PMID 15632090